Geraniol degradation in Lactiplantibacillus plantarum
Subsystem of Lactobacillus plantarum strain dm (Tjmoutinho/Lactobacillus), a genome-scale metabolic model of Lactiplantibacillus plantarum. It holds 4 reactions and 2 genes.
The model file names no subsystems; reactions are grouped by the subsystem or pathway that their identifiers have in BiGG, VMH, KEGG or MetaCyc, so a group may be only a fragment of its pathway.

1. rxn07875 (rxn07875_c), EC 1.2.1.-, 1.2.1.86
   H2O + NAD + Geranial <=> NADH + 2 H+ + Geranic acid  (cytosol)
   Genes: 1590_._552_._peg_._3227

2. 3-hydroxy-3-(4-methylpent-3-en-1-yl)glutaryl-CoA acetate-lyase (7-methyl-3-oxooct-6-enoyl-CoA-forming) (rxn07879_c), EC 4.1.3.26, 4.1.3.4
   3-Hydroxy-3-(4-methylpent-3-en-1-yl)glutaryl-CoA <=> Acetate + 7-Methyl-3-oxo-6-octenoyl-CoA  (cytosol)
   Genes: 1590_._552_._peg_._2373

3. rxn07876 (rxn07876_c), EC 1.2.1.-
   H2O + NAD + (R)-(+)-Citronellal <=> NADH + 2 H+ + Citronellate  (cytosol)
   Genes: 1590_._552_._peg_._3227

4. rxn07885 (rxn07885_c), EC 1.2.1.-
   H2O + NAD + (S)-(-)-Citronellal <=> NADH + 2 H+ + Citronellate  (cytosol)
   Genes: 1590_._552_._peg_._3227